Cardiolipin Biosynthesis CL(i-15:0/i-15:0/i-18:0/18:2(9Z,11Z)) (PW451970)

Organism: Homo sapiens
Category: Metabolic

Summary
Cardiolipin (CL) is an important component of the inner mitochondrial membrane where it constitutes about 20% of the total lipid composition. It is essential for the optimal function of numerous enzymes that are involved in mitochondrial energy metabolism (Wikipedia). Cardiolipin biosynthesis occurs mainly in the mitochondria, but there also exists an alternative synthesis route for CDP-diacylglycerol that takes place in the endoplasmic reticulum. This second route may supplement this pathway. All membrane-localized enzymes are coloured dark green in the image. First, dihydroxyacetone phosphate (or glycerone phosphate) from glycolysis is used by the cytosolic enzyme glycerol-3-phosphate dehydrogenase [NAD(+)] to synthesize sn-glycerol 3-phosphate. Second, the mitochondrial outer membrane enzyme glycerol-3-phosphate acyltransferase esterifies an acyl-group to the sn-1 position of sn-glycerol 3-phosphate to form 1-acyl-sn-glycerol 3-phosphate (lysophosphatidic acid or LPA). Third, the enzyme 1-acyl-sn-glycerol-3-phosphate acyltransferase converts LPA into phosphatidic acid (PA or 1,2-diacyl-sn-glycerol 3-phosphate) by esterifying an acyl-group to the sn-2 position of the glycerol backbone. PA is then transferred to the inner mitochondrial membrane to continue cardiolipin synthesis. Fourth, magnesium-dependent phosphatidate cytidylyltransferase catalyzes the conversion of PA into CDP-diacylglycerol. Fifth, CDP-diacylglycerol--glycerol-3-phosphate 3-phosphatidyltransferase synthesizes phosphatidylglycerophosphate (PGP). Sixth, phosphatidylglycerophosphatase and protein-tyrosine phosphatase dephosphorylates PGP to form phosphatidylglycerol (PG). Last, cardiolipin synthase catalyzes the synthesis of cardiolipin by transferring a phosphatidyl group from a second CDP-diacylglycerol to PG. It requires a divalent metal cation cofactor.

Reactions among these elements
1. Dihydroxyacetone phosphate + NADH => Glycerol 3-phosphate + NAD; catalysed by Glycerol-3-phosphate dehydrogenase [NAD(+)], cytoplasmic (GPD1)
2. Isopentadecanoyl-CoA + Glycerol 3-phosphate => Coenzyme A + LysoPA(i-15:0/0:0); catalysed by Glycerol-3-phosphate acyltransferase

Proteins
Glycerol-3-phosphate dehydrogenase [NAD(+)], cytoplasmic (GPD1, P21695); 1-Acyl-sn-glycerol-3-phosphate acyltransferase epsilon (AGPAT5, Q9NUQ2); Phosphatidate cytidylyltransferase 2 (CDS2, O95674); CDP-diacylglycerol--glycerol-3-phosphate 3-phosphatidyltransferase, mitochondrial (PGS1, Q32NB8); Phosphatidylglycerophosphatase and protein-tyrosine phosphatase 1 (PTPMT1, Q8WUK0); Cardiolipin synthase (CRLS1, Q9UJA2); Glycerol-3-phosphate acyltransferase

Genes in the diagram
GPAM

Metabolites
CDP-DG(i-15:0/i-15:0); CDP-DG(i-18:0/18:2(9Z,11Z)); Coenzyme A; Cytidine monophosphate; Cytidine triphosphate; Dihydroxyacetone phosphate; Glycerol 3-phosphate; Hydrogen Ion; Isopentadecanoyl-CoA; LysoPA(i-15:0/0:0); NAD; NADH; PA(i-15:0/i-15:0); PG(16:0/16:0); Phosphate; Pyrophosphate; Water

References
PMID 16678169, PMID 21173190, PMID 22409430, PMID 16460752